Fluorobenzoate degradation in Legionella pneumophila subsp. pneumophila (strain Philadelphia 1 / ATCC 33152 / DSM 7513)
Subsystem of Path2Models BMID000000142464, a genome-scale metabolic model of Legionella pneumophila subsp. pneumophila (strain Philadelphia 1 / ATCC 33152 / DSM 7513). It holds 2 reactions and 1 gene.
The model assigns no subsystems; reactions are grouped by the KEGG pathway of their KEGG reaction, so a group may be only a fragment of its pathway. Arrows are two-way because the pipeline did not curate directions.

reaction | equation | compartment | EC | gene rule | PMID
4-fluoromuconolactone lactonohydrolase | H2O + 4-Fluoromuconolactone <-> 2 H(+) + maleylacetate + fluoride | intracellular | 3.1.1.45 | LPE509_01561 | -
5-fluoromuconolactone lactonohydrolase | H2O + 5-Fluoromuconolactone <-> 2 H(+) + maleylacetate + fluoride | intracellular | 3.1.1.45 | LPE509_01561 | -